inosine-5'-phosphate biosynthesis III in Roseibium suaedae
Subsystem of Roseibium_suaedae (AuReMe/HoloInteract), a genome-scale metabolic model of Roseibium suaedae. It holds 5 reactions and 6 genes.

1. bifunctional phosphoribosylaminoimidazolecarboxamide formyltransferase/IMP cyclohydrolase
   IMP + H2O ⇌ 5-formamido-1-(5-phospho-D-ribosyl)-imidazole-4-carboxamide  (cytosol)
   Genes: BUA94_RS17940

2. 5-(carboxyamino)imidazole ribonucleotide synthase
   5-amino-1-(5-phospho-β-D-ribosyl)imidazole + ATP + hydrogencarbonate → 2 H+ + N5-carboxyaminoimidazole ribonucleotide + ADP + phosphate  (cytosol)
   Genes: BUA94_RS13130

3. 5-(carboxyamino)imidazole ribonucleotide mutase
   N5-carboxyaminoimidazole ribonucleotide → 5-amino-1-(5-phospho-D-ribosyl)imidazole-4-carboxylate  (cytosol)
   Genes: BUA94_RS13125

4. phosphoribosylaminoimidazolesuccinocarboxamide synthase
   ATP + 5-amino-1-(5-phospho-D-ribosyl)imidazole-4-carboxylate + L-aspartate → H+ + ADP + phosphate + 5'-phosphoribosyl-4-(N-succinocarboxamide)-5-aminoimidazole  (cytosol)
   Genes: (BUA94_RS09230) or (BUA94_RS13800)

5. adenylosuccinate lyase
   5'-phosphoribosyl-4-(N-succinocarboxamide)-5-aminoimidazole → fumarate + 5-amino-1-(5-phospho-D-ribosyl)imidazole-4-carboxamide  (cytosol)
   Genes: BUA94_RS09190